# Glycolysis / Gluconeogenesis - Chlamydia psittaci GR9
KEGG pathway cpsg00010
Organism: Chlamydia psittaci GR9 (Prokaryotes > Bacteria > Chlamydiota > Chlamydia)
Derived from the reference map by orthology, which does not show that the pathway is active here.
Class: Metabolism > Carbohydrate metabolism

Glycolysis, core module involving three-carbon compounds (module M00002, complete in this genome)
1) Glycerone phosphate <=> D-Glyceraldehyde 3-phosphate. D-Glyceraldehyde 3-phosphate <=> Glycerone phosphate (R01015, EC 5.3.1.1). Catalysed by triosephosphate isomerase (TIM): tpiA (B598_0343).
2) D-Glyceraldehyde 3-phosphate <=> 3-Phospho-D-glyceroyl phosphate. D-Glyceraldehyde 3-phosphate + Orthophosphate + NAD+ <=> 3-Phospho-D-glyceroyl phosphate + NADH + H+ (R01061, EC 1.2.1.12). Catalysed by glyceraldehyde 3-phosphate dehydrogenase (phosphorylating): gap (B598_0132).
3) 3-Phospho-D-glyceroyl phosphate <=> 3-Phospho-D-glycerate. ATP + 3-Phospho-D-glycerate <=> ADP + 3-Phospho-D-glyceroyl phosphate (R01512, EC 2.7.2.3). Catalysed by phosphoglycerate kinase: pgk (B598_0075).
4) 3-Phospho-D-glycerate <=> 2-Phospho-D-glycerate. 2-Phospho-D-glycerate <=> 3-Phospho-D-glycerate (R01518, EC 5.4.2.11). Catalysed by 2,3-bisphosphoglycerate-dependent phosphoglycerate mutase: gpm1 (B598_0968).
5) 2-Phospho-D-glycerate <=> Phosphoenolpyruvate. 2-Phospho-D-glycerate <=> Phosphoenolpyruvate + H2O (R00658, EC 4.2.1.11). Catalysed by enolase 1/2/3: eno (B598_1032).
6) Phosphoenolpyruvate => Pyruvate. ATP + Pyruvate <=> ADP + Phosphoenolpyruvate (R00200, EC 2.7.1.40). Catalysed by pyruvate kinase: pyk (B598_0720).

Pyruvate oxidation, pyruvate => acetyl-CoA (module M00307, complete in this genome)
1) Pyruvate + Thiamin diphosphate => 2-(alpha-Hydroxyethyl)thiamine diphosphate. Pyruvate + Thiamin diphosphate <=> 2-(alpha-Hydroxyethyl)thiamine diphosphate + CO2 (R00014, EC 1.2.4.1). Catalysed by pyruvate dehydrogenase E1 component subunit alpha: pdhA (B598_0524); pyruvate dehydrogenase E1 component subunit beta: pdhB (B598_0523).
2) 2-(alpha-Hydroxyethyl)thiamine diphosphate + Enzyme N6-(lipoyl)lysine <=> [Dihydrolipoyllysine-residue acetyltransferase] S-acetyldihydrolipoyllysine + Thiamin diphosphate (R03270, EC 1.2.4.1). Catalysed by pyruvate dehydrogenase E1 component subunit alpha: pdhA; pyruvate dehydrogenase E1 component subunit beta: pdhB.
3) [Dihydrolipoyllysine-residue acetyltransferase] S-acetyldihydrolipoyllysine <=> Acetyl-CoA + Enzyme N6-(dihydrolipoyl)lysine. Acetyl-CoA + Enzyme N6-(dihydrolipoyl)lysine <=> CoA + [Dihydrolipoyllysine-residue acetyltransferase] S-acetyldihydrolipoyllysine (R02569, EC 2.3.1.12). Catalysed by pyruvate dehydrogenase E2 component (dihydrolipoyllysine-residue acetyltransferase): B598_0522.
* Alternative to steps 1-3: Pyruvate => Acetyl-CoA. Pyruvate + CoA + NAD+ <=> Acetyl-CoA + CO2 + NADH + H+ (R00209, EC 1.2.1.104). Catalysed by pyruvate dehydrogenase E1 component subunit alpha: pdhA; pyruvate dehydrogenase E1 component subunit beta: pdhB; dihydrolipoyl dehydrogenase: lpdA (B598_1000); pyruvate dehydrogenase E2 component (dihydrolipoyllysine-residue acetyltransferase): B598_0522.
4) Enzyme N6-(dihydrolipoyl)lysine <=> Enzyme N6-(lipoyl)lysine. Enzyme N6-(dihydrolipoyl)lysine + NAD+ <=> Enzyme N6-(lipoyl)lysine + NADH + H+ (R07618, EC 1.8.1.4). Catalysed by dihydrolipoyl dehydrogenase: lpdA.

Glycolysis (Embden-Meyerhof pathway), glucose => pyruvate (module M00001, partly present)
1) alpha-D-Glucose => alpha-D-Glucose 6-phosphate. Reaction R01786 or R02189 or R09085. No gene is listed for this step.
2) alpha-D-Glucose 6-phosphate <=> D-Fructose 6-phosphate (R13199, EC 5.3.1.9). Catalysed by glucose-6-phosphate isomerase: B598_0783.
3) D-Fructose 6-phosphate => D-Fructose 1,6-bisphosphate. ATP + D-Fructose 6-phosphate <=> ADP + D-Fructose 1,6-bisphosphate (R00756, EC 2.7.1.11). Catalysed by 6-phosphofructokinase 1: B598_0650.
4) D-Fructose 1,6-bisphosphate <=> Glycerone phosphate + D-Glyceraldehyde 3-phosphate (R01068, EC 4.1.2.13). Catalysed by fructose-bisphosphate aldolase, class I: B598_0546.
5) Glycerone phosphate <=> D-Glyceraldehyde 3-phosphate. Reaction R01015 (tpiA), as in step 1 of module M00002.
6) D-Glyceraldehyde 3-phosphate <=> 3-Phospho-D-glyceroyl phosphate. Reaction R01061 (gap), as in step 2 of module M00002.
7) 3-Phospho-D-glyceroyl phosphate <=> 3-Phospho-D-glycerate. Reaction R01512 (pgk), as in step 3 of module M00002.
8) 3-Phospho-D-glycerate <=> 2-Phospho-D-glycerate. Reaction R01518 (gpm1), as in step 4 of module M00002.
9) 2-Phospho-D-glycerate <=> Phosphoenolpyruvate. Reaction R00658 (eno), as in step 5 of module M00002.
10) Phosphoenolpyruvate => Pyruvate. Reaction R00200 (pyk), as in step 6 of module M00002.

Gluconeogenesis, oxaloacetate => fructose-6P (module M00003, partly present)
1) Oxaloacetate => Phosphoenolpyruvate. GTP + Oxaloacetate <=> GDP + Phosphoenolpyruvate + CO2 (R00431, EC 4.1.1.32). Catalysed by phosphoenolpyruvate carboxykinase (GTP): B598_0981. Alternatively: ITP + Oxaloacetate <=> IDP + Phosphoenolpyruvate + CO2 (R00726, EC 4.1.1.32). Catalysed by phosphoenolpyruvate carboxykinase (GTP): B598_0981.
2) Phosphoenolpyruvate <=> 2-Phospho-D-glycerate. Reaction R00658 (eno), as in step 5 of module M00002.
3) 2-Phospho-D-glycerate <=> 3-Phospho-D-glycerate. Reaction R01518 (gpm1), as in step 4 of module M00002.
4) 3-Phospho-D-glycerate <=> 3-Phospho-D-glyceroyl phosphate. Reaction R01512 (pgk), as in step 3 of module M00002.
5) 3-Phospho-D-glyceroyl phosphate <=> D-Glyceraldehyde 3-phosphate. Reaction R01061 (gap), as in step 2 of module M00002.
6) D-Glyceraldehyde 3-phosphate <=> Glycerone phosphate. Reaction R01015 (tpiA), as in step 1 of module M00002.
7) Glycerone phosphate + D-Glyceraldehyde 3-phosphate <=> D-Fructose 1,6-bisphosphate. Reaction R01068 (B598_0546), as in step 4 of module M00001.
8) D-Fructose 1,6-bisphosphate => D-Fructose 6-phosphate. Reaction R00762. No gene is listed for this step.

Further reactions
* alpha-D-Glucose 6-phosphate <=> beta-D-Glucose 6-phosphate (R02739, EC 5.3.1.9). Catalysed by glucose-6-phosphate isomerase: B598_0783.
* alpha-D-Glucose 6-phosphate <=> beta-D-Fructose 6-phosphate (R02740, EC 5.3.1.9). Catalysed by glucose-6-phosphate isomerase: B598_0783.
* D-Fructose 6-phosphate <=> D-Fructose 1,6-bisphosphate. Diphosphate + D-Fructose 6-phosphate <=> Orthophosphate + D-Fructose 1,6-bisphosphate (R00764, EC 2.7.1.90). Catalysed by diphosphate-dependent phosphofructokinase: B598_0652.

Modules complete in this genome
* Glycolysis, core module involving three-carbon compounds (M00002)
* Pyruvate oxidation, pyruvate => acetyl-CoA (M00307)
